GCA_003697165.2 (dienerlab/2026_strain_course): ubiquinol-7 biosynthesis (prokaryotic)
Organism: an organism or community that the file does not name
12 reactions and 3 genes.

- S-Adenosyl-L-methionine + 2-Hexaprenyl-6-methoxy-1,4-benzoquinone → H+ + S-Adenosyl-homocysteine + 2-Hexaprenyl-3-methyl-6-methoxy-1,4-benzoquinone in the cytosol. rxn03391 (EC 2.1.1.201), encoded by CP033092_2_4447. KEGG R04983; MetaNetX MNXR109269.
- S-Adenosyl-L-methionine + 2-Octaprenyl-6-hydroxyphenol ⇌ H+ + S-Adenosyl-homocysteine + 2-Octaprenyl-6-methoxyphenol in the cytosol. S-adenosyl-L-methionine:3-(all-trans-octaprenyl)benzene-1,2-diol 2-O-methyltransferase (EC 2.1.1.222), encoded by CP033092_2_1607. KEGG R04988; MetaNetX MNXR102170.
- S-Adenosyl-L-methionine + 3-Demethylubiquinone-9 ⇌ S-Adenosyl-homocysteine + Ubiquinone-9 in the cytosol. S-adenosyl-L-methionine:2-nonaprenyl-3-methyl-5-hydroxy-6-methoxy-1,4-benzoquinone 3-O-methyltransferase (EC 2.1.1.64), encoded by CP033092_2_1607. KEGG R07235; MetaNetX MNXR110921.
- S-Adenosyl-L-methionine + 2-Octaprenyl-3-methyl-5-hydroxy-6-methoxy-1,4-benzoquinol ⇌ H+ + S-Adenosyl-homocysteine + Ubiquinol-8 in the cytosol. 5-demethylubiquinone-8 methyltransferase (EC 2.1.1.64), encoded by CP033092_2_1607. MetaNetX MNXR97527.
- S-Adenosyl-L-methionine + 2-Octaprenyl-3-methyl-5-hydroxy-6-methoxy-1,4-benzoquinone ⇌ H+ + S-Adenosyl-homocysteine + Ubiquinone-8 in the cytosol. 3-demethylubiquinone-9 3-o-methyltransferase (EC 2.1.1.64), encoded by CP033092_2_1607. KEGG R05614; MetaNetX MNXR109714.
- S-Adenosyl-L-methionine + 3-Polyprenylcatechol ⇌ H+ + S-Adenosyl-homocysteine + 2-Polyprenyl-6-methoxyphenol in the cytosol. S-adenosyl-L-methionine:3-polyprenylcatechol 1-O-methyltransferase (EC 2.1.1.222), encoded by CP033092_2_1607.
- S-Adenosyl-L-methionine + 2-Polyprenyl-3-methyl-5-hydroxy-6-methoxy-1,4-benzoquinone ⇌ H+ + S-Adenosyl-homocysteine + Q in the cytosol. R08781 (EC 2.1.1.64), encoded by CP033092_2_1607.
- S-Adenosyl-L-methionine + 2-Octaprenyl-6-methoxy-1,4-benzoquinone → H+ + S-Adenosyl-homocysteine + 2-Octaprenyl-3-methyl-6-methoxy-1,4-benzoquinone in the cytosol. rxn03397_c0 (EC 2.1.1.201), encoded by CP033092_2_4447. KEGG R04990; MetaNetX MNXR105158.
- 4-Hydroxybenzoate + all-trans-Hexaprenyl diphosphate → PPi + H+ + 3-Hexaprenyl-4-hydroxybenzoate in the cytosol. rxn03894 (EC 2.5.1.39), encoded by CP033092_2_4242. KEGG R05616; MetaNetX MNXR100569.
- 4-Hydroxybenzoate + Solanesyl diphosphate → PPi + H+ + Nonaprenyl-4-hydroxybenzoate in the cytosol. solanesyl-diphosphate:4-hydroxybenzoate nonaprenyltransferase (EC 2.5.1.39), encoded by CP033092_2_4242. KEGG R07273; MetaNetX MNXR110956.
- S-Adenosyl-L-methionine + 2-Octaprenyl-6-methoxy-1,4-benzoquinol → H+ + S-Adenosyl-homocysteine + 2-Octaprenyl3-methyl-6-methoxy- 1,4-benzoquinol in the cytosol. 2-Octaprenyl-6-methoxy-benzoquinol methylase (EC 2.1.1.201), encoded by CP033092_2_4447.
- S-Adenosyl-L-methionine + 2-Polyprenyl-6-methoxy-1,4-benzoquinone → H+ + S-Adenosyl-homocysteine + 2-Polyprenyl-3-methyl-6-methoxy-1,4-benzoquinone in the cytosol. R08774 (EC 2.1.1.201), encoded by CP033092_2_4447.

Genes: CP033092_2_4447, CP033092_2_1607, CP033092_2_4242